AGORA2 Brevibacillus agri 5 2: Glyoxylate and dicarboxylate metabolism
Organism: Brevibacillus agri 5 2
12 reactions and 33 genes.

1. Formate Dehydrogenase (FDH), EC 1.2.1.2
   Formate + NAD+ -> CO2 + NADH  (cytosol)
   Genes: g.240096.CDS.4566 or (g.240096.CDS.4475 or g.240096.CDS.4711 or g.240096.CDS.4001) or g.240096.CDS.4890 or (g.240096.CDS.4219 or g.240096.CDS.4013)

2. glu-L[c]:ferredoxin oxidoreductase (transaminating) (GLFRDO), EC 1.4.7.1
   Oxidized ferredoxin + 2 L-glutamate <-> 2-Oxoglutarate + Reduced ferredoxin + L-glutamine  (cytosol)
   Genes: g.240096.CDS.4069 or g.240096.CDS.4149 or g.240096.CDS.4628

3. Glyoxylate synthase, reversible (GLXS), EC 2.3.3.9
   CoA + H+ + L-malate <-> Acetyl-CoA + glyoxylate + H2O  (cytosol)
   Genes: g.240096.CDS.5391

4. Glyoxylate Oxidase (GLXO1)
   glyoxylate + H2O + NAD+ -> 2 H+ + NADH + oxalate(2-)  (cytosol)
   Genes: g.240096.CDS.3594 or g.240096.CDS.3635 or g.240096.CDS.4976 or g.240096.CDS.3621 or g.240096.CDS.1505 or g.240096.CDS.3989 or g.240096.CDS.138 or g.240096.CDS.4808 or g.240096.CDS.1608 or g.240096.CDS.2290 or g.240096.CDS.5280

5. Glycolate dehydrogenase (NAD) (GLYCLTDx), EC 1.1.1.26
   glyoxylate + H+ + NADH -> glycolate + NAD+  (cytosol)
   Genes: (g.240096.CDS.292 and g.240096.CDS.292) or g.240096.CDS.292

6. Glycolate Dehydrogenase (NADP) (GLYCLTDy), EC 1.1.1.79
   glyoxylate + H+ + NADPH -> glycolate + NADP+  (cytosol)
   Genes: g.240096.CDS.292 and g.240096.CDS.292

7. Phosphoglycolate Phosphatase (PGLYCP), EC 3.1.3.18
   2-phosphonatoglycolate(3-) + H2O -> glycolate + phosphate  (cytosol)
   Genes: g.240096.CDS.4509 or g.240096.CDS.2546 or g.240096.CDS.3807 or g.240096.CDS.2408

8. (R,R)-tartrate carboxy-lyase (D-glycerate-forming) (TARCGLYL), EC 4.1.1.73
   H+ + L-tartrate <-> CO2 + D-glycerate  (cytosol)
   Genes: ((g.240096.CDS.1560 or g.240096.CDS.3498 or g.240096.CDS.5175) and (g.240096.CDS.5175 or g.240096.CDS.3498 or g.240096.CDS.1560)) or g.240096.CDS.1611

9. tartronate semialdehyde reductase, NADP (TRSARry), EC 1.1.1.60
   2-Hydroxy-3-oxopropanoate + H+ + NADPH <-> D-glycerate + NADP+  (cytosol)
   Genes: (g.240096.CDS.2722 or g.240096.CDS.2147) or (g.240096.CDS.2722 or g.240096.CDS.2147)

10. tartrate dehydrogenase (TARTRDH), EC 1.1.1.93
   NAD+ + L-tartrate <-> H+ + NADH + Oxaloglycolate  (cytosol)
   Genes: ((g.240096.CDS.3498 or g.240096.CDS.5175 or g.240096.CDS.1560) and (g.240096.CDS.3498 or g.240096.CDS.5175 or g.240096.CDS.1560)) or (g.240096.CDS.5175 or g.240096.CDS.3498 or g.240096.CDS.1560)

11. meso-Tartaric acid:NAD+ oxidoreductase (TARTRDH2), EC 1.1.1.93
   NAD+ + meso-Tartrate <-> H+ + NADH + Oxaloglycolate  (cytosol)
   Genes: ((g.240096.CDS.3498 or g.240096.CDS.5175 or g.240096.CDS.1560) and (g.240096.CDS.5175 or g.240096.CDS.3498 or g.240096.CDS.1560)) or (g.240096.CDS.1560 or g.240096.CDS.3498 or g.240096.CDS.5175)

12. tartronate semialdehyde reductase irreversible (TRSAR)
   2-Hydroxy-3-oxopropanoate + H+ + NADH -> D-glycerate + NAD+  (cytosol)
   Genes: (g.240096.CDS.2722 or g.240096.CDS.2147) or (g.240096.CDS.2147 or g.240096.CDS.2722)

Genes: g.240096.CDS.4566, g.240096.CDS.4475, g.240096.CDS.4711, g.240096.CDS.4001, g.240096.CDS.4890, g.240096.CDS.4219, g.240096.CDS.4013, g.240096.CDS.4069, g.240096.CDS.4149, g.240096.CDS.4628, g.240096.CDS.3594, g.240096.CDS.3635, g.240096.CDS.4976, g.240096.CDS.3621, g.240096.CDS.1505, g.240096.CDS.3989, g.240096.CDS.138, g.240096.CDS.4808, g.240096.CDS.1608, g.240096.CDS.2290, g.240096.CDS.5280, g.240096.CDS.5391, g.240096.CDS.292, g.240096.CDS.4509, g.240096.CDS.2546, g.240096.CDS.3807, g.240096.CDS.2408, g.240096.CDS.1560, g.240096.CDS.3498, g.240096.CDS.5175, g.240096.CDS.1611, g.240096.CDS.2722, g.240096.CDS.2147